# 1-Acyl-sn-glycero-3-phosphoglycerol (N-C18:1) metabolism (SMP0696730)

Organism: Campylobacter upsaliensis JV21
Category: Metabolite Pathway / Metabolic
Propagated by homology from SMP0653510

## Description
The metabolism of 1-Acyl-sn-glycero-3-phosphoethanolamine compounds represents a tightly coordinated sequence of biosynthetic and degradative processes that connect lipid metabolism with central carbon pathways such as glycolysis. The pathway typically begins with the formation of glycerol 3-phosphate, generated through the NADPH-dependent reduction of dihydroxyacetone phosphate (DHAP) by glycerol-3-phosphate dehydrogenase, linking the lipid pathway to glycolytic intermediates. This glycerol 3-phosphate then serves as a foundational scaffold for phospholipid biosynthesis. In the first acylation step, glycerol-3-phosphate acyltransferase transfers an acyl group from a corresponding acyl-CoA (such as lauroyl-, myristoyl-, or palmitoyl-CoA) to the sn-1 position, producing a lysophosphatidic acid (LysoPA) species. A second acyl chain, typically unsaturated, is added at the sn-2 position by 1-acylglycerol-3-phosphate O-acyltransferase, forming a fully acylated phosphatidic acid (PA). This PA is then activated by CDP-diglyceride synthetase using cytidine triphosphate (CTP) to yield CDP-diacylglycerol (CDP-DG), a key intermediate in the biosynthesis of phospholipids. Through the action of phosphatidylserine synthase, L-serine is incorporated to form phosphatidylserine (PS), which is subsequently decarboxylated by phosphatidylserine decarboxylase to produce phosphatidylethanolamine (PE). This PE can then undergo N-acylation of its ethanolamine headgroup, catalyzed by phospholipase A1, which transfers an additional acyl group (often saturated) from an acyl-CoA to form 1-Acyl-sn-glycero-3-phosphoethanolamine (N-acyl-PE). At this point, the N-acyl-PE molecule may function as a membrane-associated signaling or structural lipid. However, it can also be routed back into central metabolism. Glycerophosphoryl diester phosphodiesterase hydrolyzes the compound to yield 1-acyl-sn-glycerol 3-phosphate, ethanolamine, and a proton. The liberated ethanolamine is further catabolized by ethanolamine ammonia-lyase, which converts it into acetaldehyde and ammonia. Acetaldehyde is then oxidized by acetaldehyde dehydrogenase in the presence of NAD⁺ and Coenzyme A to form acetyl-CoA, a core metabolic intermediate that feeds directly into the TCA cycle or glycolysis via the acetyl-CoA.